One subsystem of eciML1515-isozyme (HanhanXioyoge/ECOMAP), a genome-scale metabolic model of Escherichia coli str. K-12 substr. MG1655: 18 reactions and 19 genes.
The model file names no subsystems; reactions are grouped by the subsystem or pathway that their identifiers have in BiGG, VMH, KEGG or MetaCyc, so a group may be only a fragment of its pathway.

- Dopamine [periplasm] + H2O [periplasm] + O2 [periplasm] + 0.864893 prot_pool [cytosol] -> 3,4-Dihydroxyphenylacetaldehyde [periplasm] + Hydrogen peroxide [periplasm] + Ammonium [periplasm]. 4-(2-Aminoethyl)-1,2-benzenediol:oxygen oxidoreductase(deaminating)(flavin-containing) (EC 1.4.3.4, 1.4.9.2, 1.4.3.21, 1.4.99.4), encoded by tynA.
- Allantoin + H2O + 0.0328056 prot_pool -> Allantoate + H+ in the cytosol. Allantoinase (EC 3.5.2.5), encoded by allB.
- Allantoate + H2O + 2 H+ + 0.705154 prot_pool -> CO2 + Ammonium + S-ureidoglycine in the cytosol. Allantoate amidinohydrolase, encoded by allC.
- H2O + S-ureidoglycine + 0.0104869 prot_pool -> Ammonium + (-)-Ureidoglycolate in the cytosol. Ureidoglycine aminohydrolase, encoded by allE.
- H2O + 2 H+ + (-)-Ureidoglycolate + 0.00663236 prot_pool -> CO2 + Glyoxylate + 2 Ammonium in the cytosol. Ureidoglycolate hydrolase (EC 3.5.3.19, 3.5.1.116), encoded by allA.
- ATP + CO2 + Ammonium + 0.0275549 prot_pool -> ADP + Carbamoyl phosphate + 2 H+ in the cytosol. Carbamate kinase (EC 2.7.2.2), encoded by ybcF.
- ADP + Carbamoyl phosphate + 2 H+ + 0.0275549 prot_pool -> ATP + CO2 + Ammonium in the cytosol. Carbamate kinase (reversible) (EC 2.7.2.2), encoded by ybcF.
- Cyanate + 3 H+ + Bicarbonate + 0.0543871 prot_pool -> 2 CO2 + Ammonium in the cytosol. Cyanate aminohydrolase (EC 4.2.1.104), encoded by cynS.
- H+ + NADH + 2 Nitric oxide + 0.0221384 prot_pool -> H2O + Nitrous oxide + NAD+ in the cytosol. NADH:flavorubredoxin oxidoreductase (EC 1.7.1.14), encoded by norW and norV.
- Nitrate [periplasm] + Ubiquinol-8 [cytosol] + 0.301817 prot_pool [cytosol] -> H2O [periplasm] + Nitrite [periplasm] + Ubiquinone-8 [cytosol]. Nitrate reductase (Ubiquinol-8), encoded by napG and napC and napH and (napA and napB).
- 2 H+ [periplasm] + Nitrite [periplasm] + 3 Ubiquinol-8 [cytosol] + 0.0275774 prot_pool [cytosol] -> 2 H2O [periplasm] + Ammonium [periplasm] + 3 Ubiquinone-8 [cytosol]. Nitrite Reductase (Ubiquinole-8, periplasm), encoded by nrfA and nrfB and nrfC and nrfD.
- 2 H+ [periplasm] + 3 Menaquinol 8 [cytosol] + Nitrite [periplasm] + 0.0531849 prot_pool [cytosol] -> 2 H2O [periplasm] + 3 Menaquinone 8 [cytosol] + Ammonium [periplasm]. Nitrite Reductase (Menaquinole-8, periplasm), encoded by nrfA and nrfB and nrfC and nrfD.
- Menaquinol 8 [cytosol] + Nitrate [periplasm] + 0.039418 prot_pool [cytosol] -> H2O [periplasm] + Menaquinone 8 [cytosol] + Nitrite [periplasm]. Nitrate reductase (Menaquinol-8) (periplasm) (EC 1.7.99.4), encoded by (napA and napB) and napC.
- NADH + 2 Nitric oxide + 2 O2 + 0.0181874 prot_pool -> H+ + NAD+ + 2 Nitrate in the cytosol. Nitric oxide dioxygenase (EC 1.14.12.17), encoded by hmp.
- NADPH + 2 Nitric oxide + 2 O2 + 0.0181874 prot_pool -> H+ + NADP+ + 2 Nitrate in the cytosol. Nitric oxide dioxygenase (EC 1.14.12.17), encoded by hmp.
- Oxalureate + Phosphate -> Carbamoyl phosphate + Oxamate in the cytosol. Oxamate transcarbamoylase (EC 2.1.3.5), no gene assigned.
- H2O [periplasm] + O2 [periplasm] + Phenethylamine [periplasm] + 1.89021 prot_pool [cytosol] -> Hydrogen peroxide [periplasm] + Ammonium [periplasm] + Phenylacetaldehyde [periplasm]. Phenethylamine oxidase (EC 1.4.3.4, 1.4.3.22, 1.4.3.21, 1.4.3.6), encoded by tynA.
- H2O [periplasm] + O2 [periplasm] + Tyramine [periplasm] + 0.292983 prot_pool [cytosol] -> 4-Hydroxyphenylacetaldehyde [periplasm] + Hydrogen peroxide [periplasm] + Ammonium [periplasm]. Tyramine:oxygen oxidoreductase(deaminating)(flavin-containing) (periplasm) (EC 1.4.3.4, 1.4.3.22, 1.4.9.2, 1.4.3.21, 1.4.99.4), encoded by tynA.

Genes: tynA, allC, allB, ybcF, cynS, norW, norV, napG, napC, napH, napA, napB, hmp, nrfA, nrfB, nrfC, nrfD, allE, allA

Subsystem: Nitrogen metabolism